One subsystem of output_orthofinder_from_ec042 (PaulineGHG/aucomana), a genome-scale metabolic model of an organism or community that the file does not name: 3 reactions and 4 genes.

1. 5-methyltetrahydropteroyltriglutamate- homocysteine methyltransferase
   seleno-L-homocysteine + 5-methyltetrahydropteroyl tri-L-glutamate → L-selenomethionine + tetrahydropteroyl tri-L-glutamate  (cytosol)
   Genes: UTI89_C4393

2. serine acetyltransferase
   L-serine + acetyl-CoA → O-acetyl-L-serine + coenzyme A  (cytosol)
   Genes: UTI89_C4148

3. cysteine synthase A
   O-acetyl-L-serine + hydrogen selenide → L-selenocysteine + acetate + H+  (cytosol)
   Genes: (UTI89_C2754) or (UTI89_C2747)

Subsystem: seleno-amino acid biosynthesis (plants)